A KEGG organism pathway
Organism: Dyella sp. M7H15-1 (Prokaryotes > Bacteria > other Gammaproteobacteria > Dyella) (part 4 of 7)
Derived from the reference map by orthology, which does not show that the pathway is active here.

Reaction sequence 53 (genes listed for only part of it):
Step 1: alpha-D-Glucose <=> alpha-D-Glucose 6-phosphate. Reaction R01786 (glk), as in step 1 of reaction sequence 41.
Step 2: alpha-D-Glucose 6-phosphate <=> D-Fructose 6-phosphate. Reaction R13199 (EO087_11270), as in step 9 of reaction sequence 5.
Step 3: D-Fructose 6-phosphate <=> D-Fructose 1,6-bisphosphate. ATP + D-Fructose 6-phosphate <=> ADP + D-Fructose 1,6-bisphosphate (R00756, EC 2.7.1.11). Catalysed by ATP-dependent phosphofructokinase / diphosphate-dependent phosphofructokinase: EO087_09090.
Step 4: D-Fructose 1,6-bisphosphate <=> Glycerone phosphate + D-Glyceraldehyde 3-phosphate. Reaction R01068 (EO087_06410), as in step 5 of reaction sequence 51.
Step 5: Glycerone phosphate <=> D-Glyceraldehyde 3-phosphate. Reaction R01015. No gene is listed for this step.
Step 6: D-Glyceraldehyde 3-phosphate <=> 3-Phospho-D-glyceroyl phosphate. Reaction R01061 (gap), as in step 4 of reaction sequence 27.
Step 7: 3-Phospho-D-glyceroyl phosphate <=> 3-Phospho-D-glycerate. Reaction R01512 (EO087_08585), as in step 5 of reaction sequence 27.
Step 8: 3-Phospho-D-glycerate <=> 2-Phospho-D-glycerate. 2-Phospho-D-glycerate <=> 3-Phospho-D-glycerate (R01518, EC 5.4.2.11). Catalysed by 2,3-bisphosphoglycerate-dependent phosphoglycerate mutase: EO087_10915.
Step 9: 2-Phospho-D-glycerate <=> Phosphoenolpyruvate. 2-Phospho-D-glycerate <=> Phosphoenolpyruvate + H2O (R00658, EC 4.2.1.11). Catalysed by enolase 1/2/3: EO087_03540.
Step 10: Phosphoenolpyruvate <=> Pyruvate. ATP + Pyruvate <=> ADP + Phosphoenolpyruvate (R00200, EC 2.7.1.40). Catalysed by pyruvate kinase: pyk (EO087_06420).

Reaction sequence 54 (genes listed for only part of it):
Step 1: Acetyl-CoA <=> Pyruvate. Reaction R01196 or R10866. No gene is listed for this step.
Step 2: Pyruvate <=> Phosphoenolpyruvate. ATP + Pyruvate + H2O <=> AMP + Phosphoenolpyruvate + Orthophosphate (R00199, EC 2.7.9.2). Catalysed by pyruvate, water dikinase: EO087_06615.
Step 3: Phosphoenolpyruvate <=> Oxaloacetate. Orthophosphate + Oxaloacetate <=> H2O + Phosphoenolpyruvate + CO2 (R00345, EC 4.1.1.31). Catalysed by phosphoenolpyruvate carboxylase: EO087_13730.
Step 4: Oxaloacetate <=> (S)-Malate. Reaction R00342 (EO087_04975), as in step 10 of reaction sequence 3.
Step 5: (S)-Malate <=> Fumarate. Reaction R01082 (EO087_15580, EO087_06785), as in step 9 of reaction sequence 3.
Step 6: Fumarate <=> Succinate. Reaction R02164 (EO087_07890, EO087_07885, sdhC, sdhD), as in step 8 of reaction sequence 3.
Step 7: Succinate <=> Succinyl-CoA. Reaction R00405 (sucD, EO087_10165), as in step 7 of reaction sequence 3.
Step 8: Succinyl-CoA <=> 2-Oxoglutarate. Reaction R01197. No gene is listed for this step.
Step 9: 2-Oxoglutarate <=> Isocitrate. Reaction R00267 (EO087_11120), as in step 3 of reaction sequence 3.
Step 10: Isocitrate <=> cis-Aconitate. Reaction R01900 (EO087_06025, acnA), as in step 2 of reaction sequence 3.
Step 11: cis-Aconitate <=> Citrate. Reaction R01325 (EO087_06025, acnA), as in step 2 of reaction sequence 3.
Step 12: Citrate <=> (3S)-Citryl-CoA. Reaction R01322. No gene is listed for this step.
Step 13: (3S)-Citryl-CoA <=> Oxaloacetate + Acetyl-CoA. Reaction R00354. No gene is listed for this step.

Reaction sequence 55 (genes listed for only part of it):
Step 1: Oxaloacetate <=> Phosphoenolpyruvate. GTP + Oxaloacetate <=> GDP + Phosphoenolpyruvate + CO2 (R00431, EC 4.1.1.32). Catalysed by phosphoenolpyruvate carboxykinase (GTP): EO087_01165. Alternatively: ITP + Oxaloacetate <=> IDP + Phosphoenolpyruvate + CO2 (R00726, EC 4.1.1.32). Catalysed by phosphoenolpyruvate carboxykinase (GTP): EO087_01165.
Step 2: Phosphoenolpyruvate <=> 2-Phospho-D-glycerate. Reaction R00658 (EO087_03540), as in step 9 of reaction sequence 53.
Step 3: 2-Phospho-D-glycerate <=> 3-Phospho-D-glycerate. Reaction R01518 (EO087_10915), as in step 8 of reaction sequence 53.
Step 4: 3-Phospho-D-glycerate <=> 3-Phospho-D-glyceroyl phosphate. Reaction R01512 (EO087_08585), as in step 5 of reaction sequence 27.
Step 5: 3-Phospho-D-glyceroyl phosphate <=> D-Glyceraldehyde 3-phosphate. Reaction R01061 (gap), as in step 4 of reaction sequence 27.
Step 6: D-Glyceraldehyde 3-phosphate <=> Glycerone phosphate. Reaction R01015. No gene is listed for this step.
Step 7: Glycerone phosphate + D-Glyceraldehyde 3-phosphate <=> D-Fructose 1,6-bisphosphate. Reaction R01068 (EO087_06410), as in step 5 of reaction sequence 51.
Step 8: D-Fructose 1,6-bisphosphate <=> D-Fructose 6-phosphate. Reaction R00762 (EO087_11880), as in step 6 of reaction sequence 51.

Reaction sequence 56 (genes listed for only part of it):
Step 1: Chorismate <=> 4-Hydroxybenzoate. 4-Hydroxybenzoate + Pyruvate <=> Chorismate (R01302, EC 4.1.3.40). Catalysed by chorismate lyase / 3-hydroxybenzoate synthase: EO087_10955.
Step 2: 4-Hydroxybenzoate + all-trans-Polyprenyl diphosphate <=> 4-Hydroxy-3-polyprenylbenzoate. all-trans-Polyprenyl diphosphate + 4-Hydroxybenzoate <=> 4-Hydroxy-3-polyprenylbenzoate + Diphosphate (R05000, EC 2.5.1.39). Catalysed by 4-hydroxybenzoate polyprenyltransferase: EO087_11205.
Step 3: 4-Hydroxy-3-polyprenylbenzoate <=> 2-Polyprenylphenol. Reaction R04985. No gene is listed for this step.
Step 4: 2-Polyprenylphenol <=> 2-Polyprenyl-6-hydroxyphenol. 2-Polyprenylphenol + NADPH + H+ + Oxygen <=> 2-Polyprenyl-6-hydroxyphenol + NADP+ + H2O (R08768, EC 1.14.13.240). Catalysed by 2-polyprenylphenol 6-hydroxylase: EO087_08795.
Step 5: 2-Polyprenyl-6-hydroxyphenol <=> 2-Polyprenyl-6-methoxyphenol. 2-Polyprenyl-6-hydroxyphenol + S-Adenosyl-L-methionine <=> 2-Polyprenyl-6-methoxyphenol + S-Adenosyl-L-homocysteine (R08769, EC 2.1.1.222). Catalysed by 2-polyprenyl-6-hydroxyphenyl methylase / 3-demethylubiquinone-9 3-methyltransferase: ubiG (EO087_08275).
Step 6: 2-Polyprenyl-6-methoxyphenol <=> 2-Methoxy-6-all-trans-polyprenyl-1,4-benzoquinol. 2-Polyprenyl-6-methoxyphenol + Oxygen <=> 2-Methoxy-6-all-trans-polyprenyl-1,4-benzoquinol + H2O (R12658, EC 1.14.13.-). Catalysed by 2-octaprenyl-6-methoxyphenol hydroxylase: EO087_08800.
Step 7: 2-Methoxy-6-all-trans-polyprenyl-1,4-benzoquinol <=> 5-Methoxy-2-methyl-3-(all-trans-polyprenyl)benzene-1,4-diol. S-Adenosyl-L-methionine + 2-Methoxy-6-all-trans-polyprenyl-1,4-benzoquinol <=> S-Adenosyl-L-homocysteine + 5-Methoxy-2-methyl-3-(all-trans-polyprenyl)benzene-1,4-diol (R09737, EC 2.1.1.201). Catalysed by demethylmenaquinone methyltransferase / 2-methoxy-6-polyprenyl-1,4-benzoquinol methylase: ubiE (EO087_11130).
Step 8: 5-Methoxy-2-methyl-3-(all-trans-polyprenyl)benzene-1,4-diol <=> 3-Demethylubiquinol. 5-Methoxy-2-methyl-3-(all-trans-polyprenyl)benzene-1,4-diol + Reduced acceptor + Oxygen <=> 3-Demethylubiquinol + Acceptor + H2O (R12067, EC 1.14.99.60). Catalysed by 3-demethoxyubiquinol 3-hydroxylase: coq7 (EO087_08630).
Step 9: 3-Demethylubiquinol <=> Ubiquinol. S-Adenosyl-L-methionine + 3-Demethylubiquinol <=> S-Adenosyl-L-homocysteine + Ubiquinol (R12657, EC 2.1.1.64). Catalysed by 2-polyprenyl-6-hydroxyphenyl methylase / 3-demethylubiquinone-9 3-methyltransferase: ubiG.

Reaction sequence 57 (genes listed for only part of it):
Step 1: L-Aspartate <=> 4-Phospho-L-aspartate. Reaction R00480 (EO087_15585), as in step 1 of reaction sequence 7.
Step 2: 4-Phospho-L-aspartate <=> L-Aspartate 4-semialdehyde. Reaction R02291 (EO087_05265), as in step 2 of reaction sequence 7.
Step 3: L-Aspartate 4-semialdehyde <=> L-Homoserine. Reaction R01773 (EO087_14180), as in step 3 of reaction sequence 19. Alternatively: Reaction R01775 (EO087_14180), as in step 3 of reaction sequence 19.
Step 4: L-Homoserine <=> O-Succinyl-L-homoserine. Succinyl-CoA + L-Homoserine <=> CoA + O-Succinyl-L-homoserine (R01777, EC 2.3.1.46). Catalysed by homoserine O-acetyltransferase/O-succinyltransferase: EO087_08020, EO087_14170.
Step 5: O-Succinyl-L-homoserine <=> L-Cystathionine. O-Succinyl-L-homoserine + L-Cysteine <=> L-Cystathionine + Succinate (R03260, EC 2.5.1.48). Catalysed by cystathionine gamma-synthase: metB (EO087_14175).
Step 6: From the product of step 3: L-Homoserine <=> O-Phospho-L-homoserine. Reaction R01771 (EO087_10780), as in step 4 of reaction sequence 19.
Step 7: O-Phospho-L-homoserine <=> L-Cystathionine. Reaction R13363. No gene is listed for this step.
Step 8: L-Cystathionine <=> L-Homocysteine. Reaction R01286. No gene is listed for this step.
Step 9: L-Homocysteine <=> L-Methionine. 5-Methyltetrahydrofolate + L-Homocysteine <=> Tetrahydrofolate + L-Methionine (R00946, EC 2.1.1.13). Catalysed by 5-methyltetrahydrofolate--homocysteine methyltransferase: metH (EO087_01595), EO087_01600.

Reaction sequence 58 (genes listed for only part of it):
Step 1: Malonyl-[acyl-carrier protein] <=> Malonyl-[acp] methyl ester. S-Adenosyl-L-methionine + Malonyl-[acyl-carrier protein] <=> S-Adenosyl-L-homocysteine + Malonyl-[acp] methyl ester (R09543, EC 2.1.1.197). Catalysed by malonyl-CoA O-methyltransferase: bioC (EO087_11240).
Step 2: Malonyl-[acp] methyl ester <=> 3-Ketoglutaryl-[acp] methyl ester. Malonyl-[acp] methyl ester + Malonyl-[acyl-carrier protein] <=> 3-Ketoglutaryl-[acp] methyl ester + CO2 + Acyl-carrier protein (R10115, EC 2.3.1.179, 2.3.1.41). Catalysed by 3-oxoacyl-[acyl-carrier-protein] synthase I: EO087_15955; 3-oxoacyl-[acyl-carrier-protein] synthase II: fabF.
Step 3: 3-Ketoglutaryl-[acp] methyl ester <=> 3-Hydroxyglutaryl-[acp] methyl ester. 3-Ketoglutaryl-[acp] methyl ester + NADPH + H+ <=> 3-Hydroxyglutaryl-[acp] methyl ester + NADP+ (R10116, EC 1.1.1.100). Catalysed by 3-oxoacyl-[acyl-carrier protein] reductase: fabG, EO087_08390, EO087_14975, EO087_15655.
Step 4: 3-Hydroxyglutaryl-[acp] methyl ester <=> Enoylglutaryl-[acp] methyl ester. 3-Hydroxyglutaryl-[acp] methyl ester <=> Enoylglutaryl-[acp] methyl ester + H2O (R10117, EC 4.2.1.59). Catalysed by 3-hydroxyacyl-[acyl-carrier-protein] dehydratase: fabZ, EO087_10945.
Step 5: Enoylglutaryl-[acp] methyl ester <=> Glutaryl-[acp] methyl ester. Reaction R10118. No gene is listed for this step.
Step 6: Glutaryl-[acp] methyl ester <=> 3-Ketopimeloyl-[acp] methyl ester. Glutaryl-[acp] methyl ester + Malonyl-[acyl-carrier protein] <=> 3-Ketopimeloyl-[acp] methyl ester + CO2 + Acyl-carrier protein (R10119, EC 2.3.1.179, 2.3.1.41). Catalysed by 3-oxoacyl-[acyl-carrier-protein] synthase I: EO087_15955; 3-oxoacyl-[acyl-carrier-protein] synthase II: fabF.
Step 7: 3-Ketopimeloyl-[acp] methyl ester <=> 3-Hydroxypimeloyl-[acp] methyl ester. 3-Ketopimeloyl-[acp] methyl ester + NADPH + H+ <=> 3-Hydroxypimeloyl-[acp] methyl ester + NADP+ (R10120, EC 1.1.1.100). Catalysed by 3-oxoacyl-[acyl-carrier protein] reductase: fabG, EO087_08390, EO087_14975, EO087_15655.
Step 8: 3-Hydroxypimeloyl-[acp] methyl ester <=> Enoylpimeloyl-[acp] methyl ester. 3-Hydroxypimeloyl-[acp] methyl ester <=> Enoylpimeloyl-[acp] methyl ester + H2O (R10121, EC 4.2.1.59). Catalysed by 3-hydroxyacyl-[acyl-carrier-protein] dehydratase: fabZ, EO087_10945.
Step 9: Enoylpimeloyl-[acp] methyl ester <=> Pimeloyl-[acyl-carrier protein] methyl ester. Reaction R10122. No gene is listed for this step.
Step 10: Pimeloyl-[acyl-carrier protein] methyl ester <=> Pimeloyl-[acyl-carrier protein]. Pimeloyl-[acyl-carrier protein] methyl ester + H2O <=> Pimeloyl-[acyl-carrier protein] + Methanol (R09725, EC 3.1.1.85). Catalysed by pimeloyl-[acyl-carrier protein] methyl ester esterase: bioH (EO087_11235).

Reaction sequence 59 (genes listed for only part of it):
Step 1: L-Tryptophan <=> L-Formylkynurenine. L-Tryptophan + Oxygen <=> L-Formylkynurenine (R00678, EC 1.13.11.11). Catalysed by tryptophan 2,3-dioxygenase: EO087_02010.
Step 2: L-Formylkynurenine <=> L-Kynurenine. Reaction R01959. No gene is listed for this step.
Step 3: L-Kynurenine <=> 3-Hydroxy-L-kynurenine. L-Kynurenine + Oxygen + NADPH + H+ <=> 3-Hydroxy-L-kynurenine + NADP+ + H2O (R01960, EC 1.14.13.9). Catalysed by kynurenine 3-monooxygenase: EO087_07965.
Step 4: 3-Hydroxy-L-kynurenine <=> 3-Hydroxyanthranilate. 3-Hydroxy-L-kynurenine + H2O <=> 3-Hydroxyanthranilate + L-Alanine (R02668, EC 3.7.1.3). Catalysed by kynureninase: kynU (EO087_06225).
Step 5: 3-Hydroxyanthranilate <=> 2-Amino-3-carboxymuconate semialdehyde. 3-Hydroxyanthranilate + Oxygen <=> 2-Amino-3-carboxymuconate semialdehyde (R02665, EC 1.13.11.6). Catalysed by 3-hydroxyanthranilate 3,4-dioxygenase: EO087_05075.
Step 6: 2-Amino-3-carboxymuconate semialdehyde <=> Quinolinate. Quinolinate + H2O <=> 2-Amino-3-carboxymuconate semialdehyde (R04293). Non-enzymatic.
Step 7: Quinolinate <=> Nicotinate D-ribonucleotide. Nicotinate D-ribonucleotide + Diphosphate + CO2 <=> Quinolinate + 5-Phospho-alpha-D-ribose 1-diphosphate (R03348, EC 2.4.2.19). Catalysed by nicotinate-nucleotide pyrophosphorylase (carboxylating): nadC (EO087_04740).
Step 8: Nicotinate D-ribonucleotide <=> Deamino-NAD+. ATP + Nicotinate D-ribonucleotide <=> Diphosphate + Deamino-NAD+ (R03005, EC 2.7.7.18). Catalysed by nicotinate-nucleotide adenylyltransferase: EO087_09820.
Step 9: Deamino-NAD+ <=> NAD+. ATP + Deamino-NAD+ + L-Glutamine + H2O <=> AMP + Diphosphate + NAD+ + L-Glutamate (R00257, EC 6.3.5.1). Catalysed by NAD+ synthase (glutamine-hydrolysing): EO087_08245.

Reaction sequence 60:
Step 1: L-Glutamine <=> Carbamoyl phosphate. 2 ATP + L-Glutamine + HCO3- + H2O <=> 2 ADP + Orthophosphate + L-Glutamate + Carbamoyl phosphate (R00575, EC 6.3.5.5). Catalysed by carbamoyl-phosphate synthase large subunit: carB (EO087_04445); carbamoyl-phosphate synthase small subunit: carA (EO087_04450).
Step 2: Carbamoyl phosphate <=> N-Carbamoyl-L-aspartate. Carbamoyl phosphate + L-Aspartate <=> Orthophosphate + N-Carbamoyl-L-aspartate (R01397, EC 2.1.3.2). Catalysed by aspartate carbamoyltransferase catalytic subunit: EO087_15775.
Step 3: N-Carbamoyl-L-aspartate <=> (S)-Dihydroorotate. (S)-Dihydroorotate + H2O <=> N-Carbamoyl-L-aspartate (R01993, EC 3.5.2.3). Catalysed by dihydroorotase: EO087_06295.
Step 4: (S)-Dihydroorotate <=> Orotate. (S)-Dihydroorotate + Quinone <=> Orotate + Hydroquinone (R01868, EC 1.3.5.2). Catalysed by dihydroorotate dehydrogenase: EO087_03560.
Step 5: Orotate + 5-Phospho-alpha-D-ribose 1-diphosphate <=> Orotidine 5'-phosphate. Orotidine 5'-phosphate + Diphosphate <=> Orotate + 5-Phospho-alpha-D-ribose 1-diphosphate (R01870, EC 2.4.2.10). Catalysed by orotate phosphoribosyltransferase: EO087_12330.
Step 6: Orotidine 5'-phosphate <=> UMP. Orotidine 5'-phosphate <=> UMP + CO2 (R00965, EC 4.1.1.23). Catalysed by orotidine-5'-phosphate decarboxylase: pyrF (EO087_07450).

Reaction sequence 61 (genes listed for only part of it):
Step 1: L-Tryptophan <=> L-Formylkynurenine. Reaction R00678 (EO087_02010), as in step 1 of reaction sequence 59.
Step 2: L-Formylkynurenine <=> L-Kynurenine. Reaction R01959. No gene is listed for this step.
Step 3: L-Kynurenine <=> 3-Hydroxy-L-kynurenine. Reaction R01960 (EO087_07965), as in step 3 of reaction sequence 59.
Step 4: 3-Hydroxy-L-kynurenine <=> 3-Hydroxyanthranilate. Reaction R02668 (kynU), as in step 4 of reaction sequence 59.
Step 5: 3-Hydroxyanthranilate <=> 2-Amino-3-carboxymuconate semialdehyde. Reaction R02665 (EO087_05075), as in step 5 of reaction sequence 59.
Step 6: 2-Amino-3-carboxymuconate semialdehyde <=> 2-Aminomuconate semialdehyde. 2-Amino-3-carboxymuconate semialdehyde <=> 2-Aminomuconate semialdehyde + CO2 (R04323, EC 4.1.1.45). Catalysed by aminocarboxymuconate-semialdehyde decarboxylase: EO087_06215.
Step 7: 2-Aminomuconate semialdehyde <=> 2-Aminomuconate. 2-Aminomuconate semialdehyde + NAD+ + H2O <=> 2-Aminomuconate + H+ + NADH (R03889, EC 1.2.1.32). Catalysed by aminomuconate-semialdehyde/2-hydroxymuconate-6-semialdehyde dehydrogenase: EO087_08395.

Reaction sequence 62 (genes listed for only part of it):
Step 1: Sulfur-carrier protein <=> Adenylyl-[sulfur-carrier protein]. Reaction R07459. No gene is listed for this step.
Step 2: Adenylyl-[sulfur-carrier protein] <=> Thiocarboxy-[sulfur-carrier protein]. Reaction R07461. No gene is listed for this step.
Step 3: New starting compound: L-Tyrosine <=> Iminoglycine. Reaction R10246. No gene is listed for this step.
Step 4: 1-Deoxy-D-xylulose 5-phosphate + Iminoglycine + Thiocarboxy-[sulfur-carrier protein] <=> 2-[(2R,5Z)-2-Carboxy-4-methylthiazol-5(2H)-ylidene]ethyl phosphate. 1-Deoxy-D-xylulose 5-phosphate + Iminoglycine + Thiocarboxy-[sulfur-carrier protein] <=> 2-[(2R,5Z)-2-Carboxy-4-methylthiazol-5(2H)-ylidene]ethyl phosphate + Sulfur-carrier protein + 2 H2O (R10247, EC 2.8.1.10). Catalysed by thiazole synthase: EO087_09585.
Step 5: 2-[(2R,5Z)-2-Carboxy-4-methylthiazol-5(2H)-ylidene]ethyl phosphate <=> 2-(2-Carboxy-4-methylthiazol-5-yl)ethyl phosphate. Reaction R09977. No gene is listed for this step.
Step 6: New starting compound: Aminoimidazole ribotide <=> 4-Amino-2-methyl-5-(phosphooxymethyl)pyrimidine. Aminoimidazole ribotide + S-Adenosyl-L-methionine <=> 4-Amino-2-methyl-5-(phosphooxymethyl)pyrimidine + 5'-Deoxyadenosine + L-Methionine + Formate + CO (R03472, EC 4.1.99.17). Catalysed by phosphomethylpyrimidine synthase: thiC (EO087_09120).
Step 7: 4-Amino-2-methyl-5-(phosphooxymethyl)pyrimidine <=> 4-Amino-5-hydroxymethyl-2-methylpyrimidine diphosphate. ATP + 4-Amino-2-methyl-5-(phosphooxymethyl)pyrimidine <=> ADP + 4-Amino-5-hydroxymethyl-2-methylpyrimidine diphosphate (R04509, EC 2.7.4.7). Catalysed by hydroxymethylpyrimidine/phosphomethylpyrimidine kinase: thiD (EO087_06320).
Step 8: 4-Amino-5-hydroxymethyl-2-methylpyrimidine diphosphate + 2-(2-Carboxy-4-methylthiazol-5-yl)ethyl phosphate <=> Thiamin monophosphate. 4-Amino-5-hydroxymethyl-2-methylpyrimidine diphosphate + 2-(2-Carboxy-4-methylthiazol-5-yl)ethyl phosphate <=> Thiamin monophosphate + Diphosphate + CO2 (R10712, EC 2.5.1.3). Catalysed by thiamine-phosphate pyrophosphorylase: thiE (EO087_04230).
Step 9: Thiamin monophosphate <=> Thiamin diphosphate. ATP + Thiamin monophosphate <=> ADP + Thiamin diphosphate (R00617, EC 2.7.4.16). Catalysed by thiamine-monophosphate kinase: thiL (EO087_07320).

Reaction sequence 63 (genes listed for only part of it):
Step 1: D-Erythrose 4-phosphate <=> 4-Phospho-D-erythronate. Reaction R01825. No gene is listed for this step.
Step 2: 4-Phospho-D-erythronate <=> 2-Oxo-3-hydroxy-4-phosphobutanoate. Reaction R04210. No gene is listed for this step.
Step 3: 2-Oxo-3-hydroxy-4-phosphobutanoate <=> O-Phospho-4-hydroxy-L-threonine. O-Phospho-4-hydroxy-L-threonine + 2-Oxoglutarate <=> 2-Oxo-3-hydroxy-4-phosphobutanoate + L-Glutamate (R05085, EC 2.6.1.52). Catalysed by phosphoserine aminotransferase: serC (EO087_05960).
Step 4: O-Phospho-4-hydroxy-L-threonine <=> 2-Amino-3-oxo-4-phosphonooxybutyrate. O-Phospho-4-hydroxy-L-threonine + NAD+ <=> 2-Amino-3-oxo-4-phosphonooxybutyrate + NADH + H+ (R05681, EC 1.1.1.262). Catalysed by 4-hydroxythreonine-4-phosphate dehydrogenase: pdxA (EO087_08835).
Step 5: 2-Amino-3-oxo-4-phosphonooxybutyrate <=> 3-Amino-2-oxopropyl phosphate. 2-Amino-3-oxo-4-phosphonooxybutyrate <=> 3-Amino-2-oxopropyl phosphate + CO2 (R07406, EC 1.1.1.262). Catalysed by 4-hydroxythreonine-4-phosphate dehydrogenase: pdxA.
Step 6: 3-Amino-2-oxopropyl phosphate <=> Pyridoxine phosphate. 3-Amino-2-oxopropyl phosphate + 1-Deoxy-D-xylulose 5-phosphate <=> Pyridoxine phosphate + Orthophosphate + 2 H2O (R05838, EC 2.6.99.2). Catalysed by pyridoxine 5-phosphate synthase: EO087_11715.
Step 7: Pyridoxine phosphate <=> Pyridoxal phosphate. Pyridoxine phosphate + Oxygen <=> Hydrogen peroxide + Pyridoxal phosphate (R00278, EC 1.4.3.5). Catalysed by pyridoxamine 5'-phosphate oxidase: pdxH (EO087_15740).

Reaction sequence 64 (genes listed for only part of it):
Step 1: Acetyl-CoA <=> Acetoacetyl-CoA. Reaction R00238 (EO087_12130, EO087_15920, EO087_00900), as in step 28 of reaction sequence 2.
Step 2: Acetoacetyl-CoA + Acetyl-CoA <=> (S)-3-Hydroxy-3-methylglutaryl-CoA. Reaction R01978 (EO087_11430), as in step 2 of reaction sequence 28.
Step 3: (S)-3-Hydroxy-3-methylglutaryl-CoA <=> (R)-Mevalonate. Reaction R02082. No gene is listed for this step.
Step 4: (R)-Mevalonate <=> (R)-5-Phosphomevalonate. Reaction R02245. No gene is listed for this step.
Step 5: (R)-5-Phosphomevalonate <=> (R)-5-Diphosphomevalonate. ATP + (R)-5-Phosphomevalonate <=> ADP + (R)-5-Diphosphomevalonate (R03245, EC 2.7.4.2). Catalysed by phosphomevalonate kinase: EO087_12935.
Step 6: (R)-5-Diphosphomevalonate <=> Isopentenyl diphosphate. ATP + (R)-5-Diphosphomevalonate <=> ADP + Orthophosphate + Isopentenyl diphosphate + CO2 (R01121, EC 4.1.1.33). Catalysed by diphosphomevalonate decarboxylase: mvaD (EO087_12930).
Step 7: Isopentenyl diphosphate <=> Dimethylallyl diphosphate (R01123, EC 5.3.3.2). Catalysed by isopentenyl-diphosphate Delta-isomerase: EO087_12945.

Reaction sequence 65 (genes listed for only part of it):
Step 1: D-Glucose 1-phosphate <=> ADP-glucose. Reaction R00948. No gene is listed for this step.
Step 2: ADP-glucose <=> Amylose. ADP-glucose + Amylose <=> ADP + Amylose (R02421, EC 2.4.1.21). Catalysed by starch synthase: glgA (EO087_01340).
Step 3: Amylose <=> Starch (R02110, EC 2.4.1.18). Catalysed by 1,4-alpha-glucan branching enzyme: glgB (EO087_01335).
Step 4: Starch <=> Maltodextrin. Starch + n H2O <=> (n+1) Maltodextrin (R11261, EC 3.2.1.68). Catalysed by isoamylase: glgX (EO087_01310).
Step 5: Maltodextrin <=> 1-alpha-D-[(1->4)-alpha-D-Glucosyl](n-1)-alpha-D-glucopyranoside (R01824, EC 5.4.99.15). Catalysed by (1->4)-alpha-D-glucan 1-alpha-D-glucosylmutase: treY (EO087_01320).
Step 6: 1-alpha-D-[(1->4)-alpha-D-Glucosyl](n-1)-alpha-D-glucopyranoside <=> alpha,alpha-Trehalose. 1-alpha-D-[(1->4)-alpha-D-Glucosyl](n-1)-alpha-D-glucopyranoside + H2O <=> alpha,alpha-Trehalose + Maltodextrin (R11256, EC 3.2.1.141). Catalysed by maltooligosyltrehalose trehalohydrolase: treZ (EO087_01330).

Reaction sequence 66 (genes listed for only part of it):
Step 1: L-Valine <=> 3-Methyl-2-oxobutanoic acid. L-Valine + 2-Oxoglutarate <=> 3-Methyl-2-oxobutanoic acid + L-Glutamate (R01214, EC 2.6.1.42). Catalysed by branched-chain amino acid aminotransferase: EO087_14195.
Step 2: 3-Methyl-2-oxobutanoic acid <=> 2-Dehydropantoate. 5,10-Methylenetetrahydrofolate + 3-Methyl-2-oxobutanoic acid + H2O <=> Tetrahydrofolate + 2-Dehydropantoate (R01226, EC 2.1.2.11). Catalysed by 3-methyl-2-oxobutanoate hydroxymethyltransferase: panB (EO087_02335).
Step 3: 2-Dehydropantoate <=> (R)-Pantoate. Reaction R02472. No gene is listed for this step.
Step 4: New starting compound: L-Aspartate <=> beta-Alanine. L-Aspartate <=> beta-Alanine + CO2 (R00489, EC 4.1.1.11). Catalysed by aspartate 1-decarboxylase: EO087_02345.
Step 5: (R)-Pantoate + beta-Alanine <=> Pantothenate. ATP + (R)-Pantoate + beta-Alanine <=> AMP + Diphosphate + Pantothenate (R02473, EC 6.3.2.1). Catalysed by pantoate--beta-alanine ligase: EO087_02340.

Reaction sequence 67 (genes listed for only part of it):
Step 1: AMP <=> IMP. Reaction R00181. No gene is listed for this step.
Step 2: IMP <=> Inosine. IMP + H2O <=> Inosine + Orthophosphate (R01126, EC 3.1.3.5). Catalysed by 5'-nucleotidase: EO087_07120; 5'/3'-nucleotidase: surE (EO087_04125).
Step 3: From the substrate of step 1: AMP <=> Adenosine. AMP + H2O <=> Adenosine + Orthophosphate (R00183, EC 3.1.3.5). Catalysed by 5'-nucleotidase: EO087_07120; 5'/3'-nucleotidase: surE.
Step 4: Adenosine <=> Inosine. Adenosine + H2O <=> Inosine + Ammonia (R01560, EC 3.5.4.4). Catalysed by adenosine deaminase: EO087_05660; purine-nucleoside/S-methyl-5'-thioadenosine phosphorylase / adenosine deaminase: pgeF.
Step 5: Inosine <=> Hypoxanthine. Inosine + Orthophosphate <=> Hypoxanthine + alpha-D-Ribose 1-phosphate (R01863, EC 2.4.2.1). Catalysed by purine-nucleoside/S-methyl-5'-thioadenosine phosphorylase / adenosine deaminase: pgeF.
Step 6: Hypoxanthine <=> Xanthine. Reaction R01768 or R01769. No gene is listed for this step.
Step 7: Xanthine <=> Urate. Reaction R02103 or R02107. No gene is listed for this step.

Reaction sequence 68 (genes listed for only part of it):
Step 1: UDP-N-acetyl-alpha-D-glucosamine <=> UDP-N-acetyl-2-amino-2-deoxy-D-glucuronate. UDP-N-acetyl-alpha-D-glucosamine + 2 NAD+ + H2O <=> UDP-N-acetyl-2-amino-2-deoxy-D-glucuronate + 2 NADH + 2 H+ (R00421, EC 1.1.1.136). Catalysed by UDP-N-acetyl-D-glucosamine/UDP-N-acetyl-D-galactosamine dehydrogenase: EO087_09600.
Step 2: UDP-N-acetyl-2-amino-2-deoxy-D-glucuronate <=> UDP-2-acetamido-2-deoxy-alpha-D-ribo-hex-3-uluronate. UDP-N-acetyl-2-amino-2-deoxy-D-glucuronate + NAD+ <=> UDP-2-acetamido-2-deoxy-alpha-D-ribo-hex-3-uluronate + NADH + H+ (R10140, EC 1.1.1.335). Catalysed by UDP-N-acetyl-2-amino-2-deoxyglucuronate dehydrogenase: EO087_12210.
Step 3: UDP-2-acetamido-2-deoxy-alpha-D-ribo-hex-3-uluronate <=> UDP-2-acetamido-3-amino-2,3-dideoxy-alpha-D-glucuronate. UDP-2-acetamido-2-deoxy-alpha-D-ribo-hex-3-uluronate + L-Glutamate <=> UDP-2-acetamido-3-amino-2,3-dideoxy-alpha-D-glucuronate + 2-Oxoglutarate (R10141, EC 2.6.1.98). Catalysed by UDP-2-acetamido-2-deoxy-ribo-hexuluronate aminotransferase: EO087_12220.
Step 4: UDP-2-acetamido-3-amino-2,3-dideoxy-alpha-D-glucuronate <=> UDP-2,3-diacetamido-2,3-dideoxy-alpha-D-glucuronate. Acetyl-CoA + UDP-2-acetamido-3-amino-2,3-dideoxy-alpha-D-glucuronate <=> CoA + UDP-2,3-diacetamido-2,3-dideoxy-alpha-D-glucuronate (R10100, EC 2.3.1.201). Catalysed by UDP-2-acetamido-3-amino-2,3-dideoxy-glucuronate N-acetyltransferase: EO087_12215.
Step 5: UDP-2,3-diacetamido-2,3-dideoxy-alpha-D-glucuronate <=> UDP-2,3-diacetamido-2,3-dideoxy-alpha-D-mannuronate. Reaction R09600. No gene is listed for this step.

Reaction sequence 69 (genes listed for only part of it):
Step 1: L-Glutamate <=> 4-Aminobutanoate. Reaction R00261. No gene is listed for this step.
Step 2: 4-Aminobutanoate <=> Succinate semialdehyde. 4-Aminobutanoate + 2-Oxoglutarate <=> Succinate semialdehyde + L-Glutamate (R01648, EC 2.6.1.19). Catalysed by 4-aminobutyrate aminotransferase / (S)-3-amino-2-methylpropionate transaminase / 5-aminovalerate transaminase: EO087_15570.
Step 3: Succinate semialdehyde <=> Succinate. Succinate semialdehyde + NAD+ + H2O <=> Succinate + NADH + H+ (R00713, EC 1.2.1.16). Catalysed by succinate-semialdehyde dehydrogenase / glutarate-semialdehyde dehydrogenase: EO087_01985. Alternatively: Succinate semialdehyde + NADP+ + H2O <=> Succinate + NADPH + H+ (R00714, EC 1.2.1.16, 1.2.1.79). Catalysed by succinate-semialdehyde dehydrogenase / glutarate-semialdehyde dehydrogenase: EO087_01985.

Reaction sequence 70 (genes listed for only part of it):
Step 1: Tetrahydrofolate <=> 5,10-Methylenetetrahydrofolate. 5,10-Methylenetetrahydrofolate + Glycine + H2O <=> Tetrahydrofolate + L-Serine (R00945, EC 2.1.2.1). Catalysed by glycine hydroxymethyltransferase: EO087_07440.
Step 2: 5,10-Methylenetetrahydrofolate <=> 5,10-Methenyltetrahydrofolate. 5,10-Methylenetetrahydrofolate + NADP+ <=> 5,10-Methenyltetrahydrofolate + NADPH (R01220, EC 1.5.1.5). Catalysed by methylenetetrahydrofolate dehydrogenase (NADP+) / methenyltetrahydrofolate cyclohydrolase: folD (EO087_00955).
Step 3: 5,10-Methenyltetrahydrofolate <=> 10-Formyltetrahydrofolate. 5,10-Methenyltetrahydrofolate + H2O <=> 10-Formyltetrahydrofolate + H+ (R01655, EC 3.5.4.9). Catalysed by methylenetetrahydrofolate dehydrogenase (NADP+) / methenyltetrahydrofolate cyclohydrolase: folD.
Step 4: 10-Formyltetrahydrofolate <=> Tetrahydrofolate. Reaction R00943. No gene is listed for this step.

Reaction sequence 71 (genes listed for only part of it):
Step 1: Pyruvate <=> (R)-2-Methylmalate. Reaction R07399. No gene is listed for this step.
Step 2: (R)-2-Methylmalate <=> 2-Methylmaleate. (R)-2-Methylmalate <=> 2-Methylmaleate + H2O (R03896, EC 4.2.1.35). Catalysed by 3-isopropylmalate/(R)-2-methylmalate dehydratase large subunit: leuC; 3-isopropylmalate/(R)-2-methylmalate dehydratase small subunit: leuD.
Step 3: 2-Methylmaleate <=> D-erythro-3-Methylmalate. 2-Methylmaleate + H2O <=> D-erythro-3-Methylmalate (R03898, EC 4.2.1.35). Catalysed by 3-isopropylmalate/(R)-2-methylmalate dehydratase large subunit: leuC; 3-isopropylmalate/(R)-2-methylmalate dehydratase small subunit: leuD.
Step 4: D-erythro-3-Methylmalate <=> 2-Oxobutanoate. 2-Oxobutanoate + CO2 + NADH + H+ <=> D-erythro-3-Methylmalate + NAD+ (R00994, EC 1.1.1.85). Catalysed by 3-isopropylmalate dehydrogenase: leuB.

Reaction sequence 72 (genes listed for only part of it):
Step 1: 5-(2-Hydroxyethyl)-4-methylthiazole <=> 4-Methyl-5-(2-phosphooxyethyl)thiazole. Reaction R04448. No gene is listed for this step.
Step 2: New starting compound: 4-Amino-5-hydroxymethyl-2-methylpyrimidine <=> 4-Amino-2-methyl-5-(phosphooxymethyl)pyrimidine. ATP + 4-Amino-5-hydroxymethyl-2-methylpyrimidine <=> ADP + 4-Amino-2-methyl-5-(phosphooxymethyl)pyrimidine (R03471, EC 2.7.1.49). Catalysed by hydroxymethylpyrimidine/phosphomethylpyrimidine kinase: thiD.
Step 3: 4-Amino-2-methyl-5-(phosphooxymethyl)pyrimidine <=> 4-Amino-5-hydroxymethyl-2-methylpyrimidine diphosphate. Reaction R04509 (thiD), as in step 7 of reaction sequence 62.
Step 4: 4-Amino-5-hydroxymethyl-2-methylpyrimidine diphosphate + 4-Methyl-5-(2-phosphooxyethyl)thiazole <=> Thiamin monophosphate. 4-Amino-5-hydroxymethyl-2-methylpyrimidine diphosphate + 4-Methyl-5-(2-phosphooxyethyl)thiazole <=> Diphosphate + Thiamin monophosphate (R03223, EC 2.5.1.3). Catalysed by thiamine-phosphate pyrophosphorylase: thiE.

Reaction sequence 73 (genes listed for only part of it):
Step 1: 3-Phospho-D-glycerate <=> 3-Phosphonooxypyruvate. 3-Phospho-D-glycerate + NAD+ <=> 3-Phosphonooxypyruvate + NADH + H+ (R01513, EC 1.1.1.95). Catalysed by D-3-phosphoglycerate dehydrogenase / 2-oxoglutarate reductase: EO087_08105.
Step 2: 3-Phosphonooxypyruvate <=> O-Phospho-L-serine. O-Phospho-L-serine + 2-Oxoglutarate <=> 3-Phosphonooxypyruvate + L-Glutamate (R04173, EC 2.6.1.52). Catalysed by phosphoserine aminotransferase: serC.
Step 3: O-Phospho-L-serine <=> L-Serine. Reaction R00582. No gene is listed for this step.

Name of this pathway: Metabolic pathways - Dyella sp. M7H15-1
KEGG pathway dye01100
